Cardiolipin Biosynthesis CL(i-16:0/17:0/i-20:0/21:0) (SMP0318090, PW323758)

Organism: Mus musculus
Category: Metabolite Pathway / Metabolic
Propagated by homology from PW239731

Reactions among these elements:
1. Dihydroxyacetone phosphate + NADH => Glycerol 3-phosphate + NAD; catalyst: Glycerol-3-phosphate dehydrogenase [NAD(+)], cytoplasmic (Gpd1)

Proteins:
Glycerol-3-phosphate dehydrogenase [NAD(+)], cytoplasmic (Gpd1, P13707); Glycerol-3-phosphate dehydrogenase [NAD(+)], cytoplasmic (Gpd1, Q5DTS5); 1-Acyl-sn-glycerol-3-phosphate acyltransferase epsilon (Agpat5, Q9D1E8); 1-acyl-sn-glycerol-3-phosphate acyltransferase epsilon (Agpat5, Q8CGN6); Phosphatidate cytidylyltransferase 2 (Cds2, Q99L43); Phosphatidate cytidylyltransferase 2 (Cds2, Q6NSU1); CDP-diacylglycerol--glycerol-3-phosphate 3-phosphatidyltransferase, mitochondrial (Pgs1, Q8BHF7); CDP-diacylglycerol--glycerol-3-phosphate 3-phosphatidyltransferase, mitochondrial (Pgs1, Q8R4R7); Phosphatidylglycerophosphatase and protein-tyrosine phosphatase 1 (Ptpmt1, Q66GT5); Phosphatidylglycerophosphatase and protein-tyrosine phosphatase 1 (Ptpmt1, Q9D622); Glycerol-3-phosphate acyltransferase; Cardiolipin synthase

Genes in the diagram:
Gpam, Crls1

Metabolites:
Coenzyme A; Cytidine monophosphate; Cytidine triphosphate; Dihydroxyacetone phosphate; Glycerol 3-phosphate; Heptadecanoyl-CoA; Hydrogen Ion; Isohexadecanoyl-CoA; NAD; NADH; PG(16:0/16:0); Phosphate; Pyrophosphate; Water

Description:
Cardiolipin (CL) is an important component of the inner mitochondrial membrane where it constitutes about 20% of the total lipid composition. It is essential for the optimal function of numerous enzymes that are involved in mitochondrial energy metabolism (Wikipedia). Cardiolipin biosynthesis occurs mainly in the mitochondria, but there also exists an alternative synthesis route for CDP-diacylglycerol that takes place in the endoplasmic reticulum. This second route may supplement this pathway. All membrane-localized enzymes are coloured dark green in the image. First, dihydroxyacetone phosphate (or glycerone phosphate) from glycolysis is used by the cytosolic enzyme glycerol-3-phosphate dehydrogenase [NAD(+)] to synthesize sn-glycerol 3-phosphate. Second, the mitochondrial outer membrane enzyme glycerol-3-phosphate acyltransferase esterifies an acyl-group to the sn-1 position of sn-glycerol 3-phosphate to form 1-acyl-sn-glycerol 3-phosphate (lysophosphatidic acid or LPA). Third, the enzyme 1-acyl-sn-glycerol-3-phosphate acyltransferase converts LPA into phosphatidic acid (PA or 1,2-diacyl-sn-glycerol 3-phosphate) by esterifying an acyl-group to the sn-2 position of the glycerol backbone. PA is then transferred to the inner mitochondrial membrane to continue cardiolipin synthesis. Fourth, magnesium-dependent phosphatidate cytidylyltransferase catalyzes the conversion of PA into CDP-diacylglycerol. Fifth, CDP-diacylglycerol--glycerol-3-phosphate 3-phosphatidyltransferase synthesizes phosphatidylglycerophosphate (PGP). Sixth, phosphatidylglycerophosphatase and protein-tyrosine phosphatase dephosphorylates PGP to form phosphatidylglycerol (PG). Last, cardiolipin synthase catalyzes the synthesis of cardiolipin by transferring a phosphatidyl group from a second CDP-diacylglycerol to PG. It requires a divalent metal cation cofactor.

References:
PMID 3027100, PMID 3755721, PMID 3015943, PMID 1721057, PMID 16682971, PMID 16141072